One subsystem of Model Exported from COBRA Toolbox (hongzhonglu/yeast_GEM_multi_omics_analysis), a genome-scale metabolic model of Saccharomyces cerevisiae S288C: 82 reactions and 11 genes.

1. IPS phospholipase C
   H2O + mannosylinositol phosphorylceramide A (C24) -> ceramide-1 (C24) + mannose-1D-myo-inositol 1-phosphate  (cytoplasm)
   Genes: ISC1

2. ceramide-1 hydroxylase (24C)
   ceramide-1 (C24) + H+ + NADPH + oxygen -> ceramide-2 (C24) + H2O + NADP(+)  (cytoplasm)
   Genes: SUR2

3. ceramide-3 synthase (24C)
   ceramide-2 (C24) + H+ + NADPH + oxygen -> ceramide-3 (C24) + H2O + NADP(+)  (cytoplasm)
   Genes: SCS7

4. ceramide-4 synthase (24C)
   ceramide-3 (C24) + H+ + NADPH + oxygen -> ceramide-4 (C24) + H2O + NADP(+)  (cytoplasm)
   Genes: SCS7

5. dihydroceramidase
   ceramide-2 (C24) + H2O -> lignoceric acid + phytosphingosine  (cytoplasm)
   Genes: YDC1
   Note: model.S(611,299) curated (PR #222)

6. dihydroceramidase
   lignoceric acid + sphinganine <-> ceramide-1 (C24) + H2O  (cytoplasm)
   Genes: YDC1
   Note: model.S(611,297) curated (PR #222)

7. ceramide-1 hydroxylase (24C)
   ceramide-1 (C24) + H+ + NADPH + oxygen -> ceramide-2' (C24) + H2O + NADP(+)  (cytoplasm)
   Genes: SCS7

8. phytoceramidase
   lignoceric acid + phytosphingosine -> ceramide-2 (C24) + H2O  (cytoplasm)
   Genes: YPC1
   Note: model.S(611,708) curated (PR #222)

9. sphingolipid long chain base kinase (phytosphingosine)
   ATP + phytosphingosine -> ADP + H+ + phytosphingosine 1-phosphate  (cytoplasm)
   Genes: LCB5 or LCB4

10. Phytosphingosine phosphate lyase
   phytosphingosine 1-phosphate -> 2-hydroxyhexadecanal + O-phosphoethanolamine  (cytoplasm)
   Genes: DPL1

11. sphingoid base-phosphate phosphatase (phytosphingosine 1-phosphate)
   H2O + phytosphingosine 1-phosphate -> phosphate + phytosphingosine  (cytoplasm)
   Genes: LCB3 or YSR3

12. IPS phospholipase C
   H2O + mannosylinositol phosphorylceramide A (C26) -> ceramide-1 (C26) + mannose-1D-myo-inositol 1-phosphate  (cytoplasm)
   Genes: ISC1

13. ceramide-1 hydroxylase (26C)
   ceramide-1 (C26) + H+ + NADPH + oxygen -> ceramide-2 (C26) + H2O + NADP(+)  (cytoplasm)
   Genes: SUR2

14. ceramide-3 synthase (26C)
   ceramide-2 (C26) + H+ + NADPH + oxygen -> ceramide-3 (C26) + H2O + NADP(+)  (cytoplasm)
   Genes: SCS7

15. ceramide-4 synthase (26C)
   ceramide-3 (C26) + H+ + NADPH + oxygen -> ceramide-4 (C26) + H2O + NADP(+)  (cytoplasm)
   Genes: SCS7

16. dihydroceramidase
   ceramide-2 (C26) + H2O -> cerotic acid + phytosphingosine  (cytoplasm)
   Genes: YDC1
   Note: model.S(611,300) curated (PR #222)

17. dihydroceramidase
   cerotic acid + sphinganine <-> ceramide-1 (C26) + H2O  (cytoplasm)
   Genes: YDC1
   Note: model.S(611,298) curated (PR #222)

18. ceramide-1 hydroxylase (26C)
   ceramide-1 (C26) + H+ + NADPH + oxygen -> ceramide-2' (C26) + H2O + NADP(+)  (cytoplasm)
   Genes: SCS7

19. IPS phospholipase C
   H2O + mannosylinositol phosphorylceramide B' (C24) -> ceramide-2' (C24) + mannose-1D-myo-inositol 1-phosphate  (cytoplasm)
   Genes: ISC1

20. IPS phospholipase C
   H2O + mannosylinositol phosphorylceramide B' (C26) -> ceramide-2' (C26) + mannose-1D-myo-inositol 1-phosphate  (cytoplasm)
   Genes: ISC1

21. IPS phospholipase C
   H2O + mannosylinositol phosphorylceramide B (C24) -> ceramide-2 (C24) + mannose-1D-myo-inositol 1-phosphate  (cytoplasm)
   Genes: ISC1

22. IPS phospholipase C
   H2O + mannosylinositol phosphorylceramide B (C26) -> ceramide-2 (C26) + mannose-1D-myo-inositol 1-phosphate  (cytoplasm)
   Genes: ISC1

23. IPS phospholipase C
   H2O + mannosylinositol phosphorylceramide C (C24) -> ceramide-3 (C24) + mannose-1D-myo-inositol 1-phosphate  (cytoplasm)
   Genes: ISC1

24. IPS phospholipase C
   H2O + mannosylinositol phosphorylceramide C (C26) -> ceramide-3 (C26) + mannose-1D-myo-inositol 1-phosphate  (cytoplasm)
   Genes: ISC1

25. IPS phospholipase C
   H2O + mannosylinositol phosphorylceramide D (C24) -> ceramide-4 (C24) + mannose-1D-myo-inositol 1-phosphate  (cytoplasm)
   Genes: ISC1

26. IPS phospholipase C
   H2O + mannosylinositol phosphorylceramide D (C26) -> ceramide-4 (C26) + mannose-1D-myo-inositol 1-phosphate  (cytoplasm)
   Genes: ISC1

27. IPS phospholipase C
   H2O + inositol phosphomannosylinositol phosphoceramide A (C24) -> ceramide-1 (C24) + mannose-(1D-myo-inositol 1-phosphate)2  (cytoplasm)
   Genes: ISC1

28. IPS phospholipase C
   H2O + inositol phosphomannosylinositol phosphoceramide A (C26) -> ceramide-1 (C26) + mannose-(1D-myo-inositol 1-phosphate)2  (cytoplasm)
   Genes: ISC1

29. IPS phospholipase C
   H2O + inositol phosphomannosylinositol phosphoceramide B' (C24) -> ceramide-2' (C24) + mannose-(1D-myo-inositol 1-phosphate)2  (cytoplasm)
   Genes: ISC1

30. IPS phospholipase C
   H2O + inositol phosphomannosylinositol phosphoceramide B' (C26) -> ceramide-2' (C26) + mannose-(1D-myo-inositol 1-phosphate)2  (cytoplasm)
   Genes: ISC1

31. IPS phospholipase C
   H2O + inositol phosphomannosylinositol phosphoceramide B (C24) -> ceramide-2 (C24) + mannose-(1D-myo-inositol 1-phosphate)2  (cytoplasm)
   Genes: ISC1

32. IPS phospholipase C
   H2O + inositol phosphomannosylinositol phosphoceramide B (C26) -> ceramide-2 (C26) + mannose-(1D-myo-inositol 1-phosphate)2  (cytoplasm)
   Genes: ISC1

33. IPS phospholipase C
   H2O + inositol phosphomannosylinositol phosphoceramide C (C24) -> ceramide-3 (C24) + mannose-(1D-myo-inositol 1-phosphate)2  (cytoplasm)
   Genes: ISC1

34. IPS phospholipase C
   H2O + inositol phosphomannosylinositol phosphoceramide C (C26) -> ceramide-3 (C26) + mannose-(1D-myo-inositol 1-phosphate)2  (cytoplasm)
   Genes: ISC1

35. IPS phospholipase C
   H2O + inositol phosphomannosylinositol phosphoceramide D (C24) -> ceramide-4 (C24) + mannose-(1D-myo-inositol 1-phosphate)2  (cytoplasm)
   Genes: ISC1

36. IPS phospholipase C
   H2O + inositol phosphomannosylinositol phosphoceramide D (C26) -> ceramide-4 (C26) + mannose-(1D-myo-inositol 1-phosphate)2  (cytoplasm)
   Genes: ISC1

37. IPS phospholipase C
   H2O + inositol-P-ceramide A (C24) -> 1D-myo-inositol 3-phosphate + ceramide-1 (C24) + 2 H+  (cytoplasm)
   Genes: ISC1
   Note: model.S(606,481) curated (PR #222)

38. IPS phospholipase C
   H2O + inositol-P-ceramide A (C26) -> 1D-myo-inositol 3-phosphate + ceramide-1 (C26) + 2 H+  (cytoplasm)
   Genes: ISC1
   Note: model.S(606,482) curated (PR #222)

39. IPS phospholipase C
   H2O + inositol-P-ceramide B' (C24) -> 1D-myo-inositol 3-phosphate + ceramide-2' (C24) + 2 H+  (cytoplasm)
   Genes: ISC1
   Note: model.S(606,483) curated (PR #222)

40. IPS phospholipase C
   H2O + inositol-P-ceramide B' (C26) -> 1D-myo-inositol 3-phosphate + ceramide-2' (C26) + 2 H+  (cytoplasm)
   Genes: ISC1
   Note: model.S(606,484) curated (PR #222)

41. IPS phospholipase C
   H2O + inositol-P-ceramide B (C24) -> 1D-myo-inositol 3-phosphate + ceramide-2 (C24) + 2 H+  (cytoplasm)
   Genes: ISC1
   Note: model.S(606,485) curated (PR #222)

42. IPS phospholipase C
   H2O + inositol-P-ceramide B (C26) -> 1D-myo-inositol 3-phosphate + ceramide-2 (C26) + 2 H+  (cytoplasm)
   Genes: ISC1
   Note: model.S(606,486) curated (PR #222)

43. IPS phospholipase C
   H2O + inositol-P-ceramide C (C24) -> 1D-myo-inositol 3-phosphate + ceramide-3 (C24) + 2 H+  (cytoplasm)
   Genes: ISC1
   Note: model.S(606,487) curated (PR #222)

44. IPS phospholipase C
   H2O + inositol-P-ceramide C (C26) -> 1D-myo-inositol 3-phosphate + ceramide-3 (C26) + 2 H+  (cytoplasm)
   Genes: ISC1
   Note: model.S(606,488) curated (PR #222)

45. IPS phospholipase C
   H2O + inositol-P-ceramide D (C24) -> 1D-myo-inositol 3-phosphate + ceramide-4 (C24) + 2 H+  (cytoplasm)
   Genes: ISC1
   Note: model.S(606,489) curated (PR #222)

46. IPS phospholipase C
   H2O + inositol-P-ceramide D (C26) -> 1D-myo-inositol 3-phosphate + ceramide-4 (C26) + 2 H+  (cytoplasm)
   Genes: ISC1
   Note: model.S(606,490) curated (PR #222)

47. IPS phospholipase C
   H2O + mannosylinositol phosphorylceramide A (C24) -> ceramide-1 (C24) + mannose-1D-myo-inositol 1-phosphate  (cytoplasm)
   Genes: ISC1

48. IPS phospholipase C
   H2O + mannosylinositol phosphorylceramide A (C26) -> ceramide-1 (C26) + mannose-1D-myo-inositol 1-phosphate  (cytoplasm)
   Genes: ISC1

49. IPS phospholipase C
   H2O + mannosylinositol phosphorylceramide B' (C24) -> ceramide-2' (C24) + mannose-1D-myo-inositol 1-phosphate  (cytoplasm)
   Genes: ISC1

50. IPS phospholipase C
   H2O + mannosylinositol phosphorylceramide B' (C26) -> ceramide-2' (C26) + mannose-1D-myo-inositol 1-phosphate  (cytoplasm)
   Genes: ISC1

51. IPS phospholipase C
   H2O + mannosylinositol phosphorylceramide B (C24) -> ceramide-2 (C24) + mannose-1D-myo-inositol 1-phosphate  (cytoplasm)
   Genes: ISC1

52. IPS phospholipase C
   H2O + mannosylinositol phosphorylceramide B (C26) -> ceramide-2 (C26) + mannose-1D-myo-inositol 1-phosphate  (cytoplasm)
   Genes: ISC1

53. IPS phospholipase C
   H2O + mannosylinositol phosphorylceramide C (C24) -> ceramide-3 (C24) + mannose-1D-myo-inositol 1-phosphate  (cytoplasm)
   Genes: ISC1

54. IPS phospholipase C
   H2O + mannosylinositol phosphorylceramide C (C26) -> ceramide-3 (C26) + mannose-1D-myo-inositol 1-phosphate  (cytoplasm)
   Genes: ISC1

55. IPS phospholipase C
   H2O + mannosylinositol phosphorylceramide D (C24) -> ceramide-4 (C24) + mannose-1D-myo-inositol 1-phosphate  (cytoplasm)
   Genes: ISC1

56. IPS phospholipase C
   H2O + mannosylinositol phosphorylceramide D (C26) -> ceramide-4 (C26) + mannose-1D-myo-inositol 1-phosphate  (cytoplasm)
   Genes: ISC1

57. IPS phospholipase C
   H2O + inositol phosphomannosylinositol phosphoceramide A (C24) -> ceramide-1 (C24) + mannose-(1D-myo-inositol 1-phosphate)2  (cytoplasm)
   Genes: ISC1

58. IPS phospholipase C
   H2O + inositol phosphomannosylinositol phosphoceramide A (C26) -> ceramide-1 (C26) + mannose-(1D-myo-inositol 1-phosphate)2  (cytoplasm)
   Genes: ISC1

59. IPS phospholipase C
   H2O + inositol phosphomannosylinositol phosphoceramide B' (C24) -> ceramide-2' (C24) + mannose-(1D-myo-inositol 1-phosphate)2  (cytoplasm)
   Genes: ISC1

60. IPS phospholipase C
   H2O + inositol phosphomannosylinositol phosphoceramide B' (C26) -> ceramide-2' (C26) + mannose-(1D-myo-inositol 1-phosphate)2  (cytoplasm)
   Genes: ISC1

61. IPS phospholipase C
   H2O + inositol phosphomannosylinositol phosphoceramide B (C24) -> ceramide-2 (C24) + mannose-(1D-myo-inositol 1-phosphate)2  (cytoplasm)
   Genes: ISC1

62. IPS phospholipase C
   H2O + inositol phosphomannosylinositol phosphoceramide B (C26) -> ceramide-2 (C26) + mannose-(1D-myo-inositol 1-phosphate)2  (cytoplasm)
   Genes: ISC1

63. IPS phospholipase C
   H2O + inositol phosphomannosylinositol phosphoceramide C (C24) -> ceramide-3 (C24) + mannose-(1D-myo-inositol 1-phosphate)2  (cytoplasm)
   Genes: ISC1

64. IPS phospholipase C
   H2O + inositol phosphomannosylinositol phosphoceramide C (C26) -> ceramide-3 (C26) + mannose-(1D-myo-inositol 1-phosphate)2  (cytoplasm)
   Genes: ISC1

65. IPS phospholipase C
   H2O + inositol phosphomannosylinositol phosphoceramide D (C24) -> ceramide-4 (C24) + mannose-(1D-myo-inositol 1-phosphate)2  (cytoplasm)
   Genes: ISC1

66. IPS phospholipase C
   H2O + inositol phosphomannosylinositol phosphoceramide D (C26) -> ceramide-4 (C26) + mannose-(1D-myo-inositol 1-phosphate)2  (cytoplasm)
   Genes: ISC1

67. IPS phospholipase C
   H2O + inositol-P-ceramide A (C24) -> 1D-myo-inositol 1-phosphate + ceramide-1 (C24) + 2 H+  (cytoplasm)
   Genes: ISC1
   Note: model.S(602,511) curated (PR #222)

68. IPS phospholipase C
   H2O + inositol-P-ceramide A (C26) -> 1D-myo-inositol 1-phosphate + ceramide-1 (C26) + 2 H+  (cytoplasm)
   Genes: ISC1
   Note: model.S(602,512) curated (PR #222)

69. IPS phospholipase C
   H2O + inositol-P-ceramide B' (C24) -> 1D-myo-inositol 1-phosphate + ceramide-2' (C24) + 2 H+  (cytoplasm)
   Genes: ISC1
   Note: model.S(602,513) curated (PR #222)

70. IPS phospholipase C
   H2O + inositol-P-ceramide B' (C26) -> 1D-myo-inositol 1-phosphate + ceramide-2' (C26) + 2 H+  (cytoplasm)
   Genes: ISC1
   Note: model.S(602,514) curated (PR #222)

71. IPS phospholipase C
   H2O + inositol-P-ceramide B (C24) -> 1D-myo-inositol 1-phosphate + ceramide-2 (C24) + 2 H+  (cytoplasm)
   Genes: ISC1
   Note: model.S(602,515) curated (PR #222)

72. IPS phospholipase C
   H2O + inositol-P-ceramide B (C26) -> 1D-myo-inositol 1-phosphate + ceramide-2 (C26) + 2 H+  (cytoplasm)
   Genes: ISC1
   Note: model.S(602,516) curated (PR #222)

73. IPS phospholipase C
   H2O + inositol-P-ceramide C (C24) -> 1D-myo-inositol 1-phosphate + ceramide-3 (C24) + 2 H+  (cytoplasm)
   Genes: ISC1
   Note: model.S(602,517) curated (PR #222)

74. IPS phospholipase C
   H2O + inositol-P-ceramide C (C26) -> 1D-myo-inositol 1-phosphate + ceramide-3 (C26) + 2 H+  (cytoplasm)
   Genes: ISC1
   Note: model.S(602,518) curated (PR #222)

75. IPS phospholipase C
   H2O + inositol-P-ceramide D (C24) -> 1D-myo-inositol 1-phosphate + ceramide-4 (C24) + 2 H+  (cytoplasm)
   Genes: ISC1
   Note: model.S(602,519) curated (PR #222)

76. IPS phospholipase C
   H2O + inositol-P-ceramide D (C26) -> 1D-myo-inositol 1-phosphate + ceramide-4 (C26) + 2 H+  (cytoplasm)
   Genes: ISC1
   Note: model.S(602,520) curated (PR #222)

77. 2-Propyn-1-al:NAD+ oxidoreductase
   H2O + NAD + 2-Propynal <-> 2 H+ + NADH + Propynoate  (cytoplasm)
   Genes: HFD1
   Note: added after new annotation (PR #142)

78. 3alpha,7alpha-Dihydroxy-5beta-cholestan-26-al:NAD+ oxidoreductase
   H2O + NAD + 3alpha,7alpha-Dihydroxy-5beta-cholestan-26-al <-> 2 H+ + NADH + 3alpha,7alpha-Dihydroxy-5beta-cholestanate  (cytoplasm)
   Genes: HFD1
   Note: added after new annotation (PR #142)

79. phytosphingosine synthesis
   H+ + NADPH + oxygen + sphinganine -> H2O + NADP(+) + phytosphingosine  (cytoplasm)
   Genes: SUR2
   Note: MetaNetX ID curated (PR #220) | alternative MetaNetX ID MNXR110321 (PR #220)

80. sphinganine phosphate lyase
   sphinganine 1-phosphate -> hexadecanal + O-phosphoethanolamine  (cytoplasm)
   Genes: DPL1

81. sphingoid base-phosphate phosphatase (sphinganine 1-phosphatase)
   H2O + sphinganine 1-phosphate -> phosphate + sphinganine  (cytoplasm)
   Genes: LCB3 or YSR3

82. sphingolipid long chain base kinase (sphinganine)
   ATP + sphinganine -> ADP + H+ + sphinganine 1-phosphate  (cytoplasm)
   Genes: LCB5 or LCB4

Genes: SUR2, SCS7, YDC1, ISC1, YPC1, DPL1, LCB3, YSR3, LCB5, LCB4, HFD1

Subsystem: Sphingolipid metabolism